Path2Models BMID000000141552: Zeatin biosynthesis
Organism: Porphyromonas gingivalis (strain ATCC BAA-308 / W83)
1 reaction and 2 genes.
The model assigns no subsystems; reactions are grouped by the KEGG pathway of their KEGG reaction, so a group may be only a fragment of its pathway. Arrows are two-way because the pipeline did not curate directions.

reaction | equation | compartment | EC | gene rule | PMID
delta2-isopentenyl-diphosphate:tRNA isopentenyltransferase | Dimethylallyl diphosphate + polynucleotide <=> diphosphate(3-) + tRNA containing 6-isopentenyladenosine | intracellular | 2.5.1.75, 2.5.1.8 | PG0335 or PG0522 | -

Genes: PG0335, PG0522